# Biosynthesis of nucleotide sugars - Paremcibacter congregatus
KEGG pathway ecog01250
Organism: Paremcibacter congregatus (Prokaryotes > Bacteria > Alphaproteobacteria > Paremcibacter)
Genes are placed on KEGG's reference pathway by orthology. The organism may not use every step.
Class: Pathway map

UDP-MurNAc biosynthesis, Fru-6P => UDP-MurNAc (module M00995, complete in this genome):
(1) D-Fructose 6-phosphate => D-Glucosamine 6-phosphate. L-Glutamine + D-Fructose 6-phosphate <=> L-Glutamate + D-Glucosamine 6-phosphate (R00768, EC 2.6.1.16). Catalysed by glutamine---fructose-6-phosphate transaminase (isomerizing): FIV45_02415, glmS (FIV45_06995), FIV45_17080.
(2) D-Glucosamine 6-phosphate => alpha-D-Glucosamine 1-phosphate. alpha-D-Glucosamine 1-phosphate <=> D-Glucosamine 6-phosphate (R02060, EC 5.4.2.10). Catalysed by phosphoglucosamine mutase: FIV45_05265.
(3) alpha-D-Glucosamine 1-phosphate => N-Acetyl-alpha-D-glucosamine 1-phosphate. Acetyl-CoA + alpha-D-Glucosamine 1-phosphate <=> CoA + N-Acetyl-alpha-D-glucosamine 1-phosphate (R05332, EC 2.3.1.157). Catalysed by bifunctional UDP-N-acetylglucosamine pyrophosphorylase / glucosamine-1-phosphate N-acetyltransferase: glmU (FIV45_06990).
(4) N-Acetyl-alpha-D-glucosamine 1-phosphate => UDP-N-acetyl-alpha-D-glucosamine. UTP + N-Acetyl-alpha-D-glucosamine 1-phosphate <=> Diphosphate + UDP-N-acetyl-alpha-D-glucosamine (R00416, EC 2.7.7.23). Catalysed by bifunctional UDP-N-acetylglucosamine pyrophosphorylase / glucosamine-1-phosphate N-acetyltransferase: glmU.
(5) UDP-N-acetyl-alpha-D-glucosamine => UDP-N-acetyl-3-(1-carboxyvinyl)-D-glucosamine. Phosphoenolpyruvate + UDP-N-acetyl-alpha-D-glucosamine <=> UDP-N-acetyl-3-(1-carboxyvinyl)-D-glucosamine + Orthophosphate (R00660, EC 2.5.1.7). Catalysed by UDP-N-acetylglucosamine 1-carboxyvinyltransferase: murA (FIV45_12710).
(6) UDP-N-acetyl-3-(1-carboxyvinyl)-D-glucosamine => UDP-N-acetylmuramate. UDP-N-acetylmuramate + NAD+ <=> UDP-N-acetyl-3-(1-carboxyvinyl)-D-glucosamine + NADH + H+ (R03191, EC 1.3.1.98). Catalysed by UDP-N-acetylmuramate dehydrogenase: murB (FIV45_04365). Alternatively: UDP-N-acetylmuramate + NADP+ <=> UDP-N-acetyl-3-(1-carboxyvinyl)-D-glucosamine + NADPH + H+ (R03192, EC 1.3.1.98). Catalysed by UDP-N-acetylmuramate dehydrogenase: murB.

GDP-Man biosynthesis, Fru-6P => GDP-Man (module M01000, complete in this genome):
(1) D-Fructose 6-phosphate <=> D-Mannose 6-phosphate. D-Mannose 6-phosphate <=> D-Fructose 6-phosphate (R00772, EC 5.3.1.8). Catalysed by mannose-6-phosphate isomerase: FIV45_05390.
(2) D-Mannose 6-phosphate <=> D-Mannose 1-phosphate (R01818, EC 5.4.2.8). Catalysed by phosphomannomutase: cpsG (FIV45_06115), FIV45_08710, FIV45_12050.
(3) D-Mannose 1-phosphate => GDP-mannose. GTP + D-Mannose 1-phosphate <=> Diphosphate + GDP-mannose (R00885, EC 2.7.7.13). Catalysed by mannose-1-phosphate guanylyltransferase: FIV45_06280.

UDP-ManNAc3NAcA biosynthesis, UDP-GlcNAc => UDP-ManNAc3NAcA (module M01035, partly present):
(1) UDP-N-acetyl-alpha-D-glucosamine => UDP-N-acetyl-2-amino-2-deoxy-D-glucuronate. UDP-N-acetyl-alpha-D-glucosamine + 2 NAD+ + H2O <=> UDP-N-acetyl-2-amino-2-deoxy-D-glucuronate + 2 NADH + 2 H+ (R00421, EC 1.1.1.136). Catalysed by UDP-N-acetyl-D-glucosamine/UDP-N-acetyl-D-galactosamine dehydrogenase: FIV45_06170.
(2) UDP-N-acetyl-2-amino-2-deoxy-D-glucuronate => UDP-2-acetamido-2-deoxy-alpha-D-ribo-hex-3-uluronate. Reaction R10140. No gene is listed for this step.
(3) UDP-2-acetamido-2-deoxy-alpha-D-ribo-hex-3-uluronate => UDP-2-acetamido-3-amino-2,3-dideoxy-alpha-D-glucuronate. UDP-2-acetamido-2-deoxy-alpha-D-ribo-hex-3-uluronate + L-Glutamate <=> UDP-2-acetamido-3-amino-2,3-dideoxy-alpha-D-glucuronate + 2-Oxoglutarate (R10141, EC 2.6.1.98). Catalysed by UDP-2-acetamido-2-deoxy-ribo-hexuluronate aminotransferase: FIV45_02160.
(4) UDP-2-acetamido-3-amino-2,3-dideoxy-alpha-D-glucuronate => UDP-2,3-diacetamido-2,3-dideoxy-alpha-D-glucuronate. Acetyl-CoA + UDP-2-acetamido-3-amino-2,3-dideoxy-alpha-D-glucuronate <=> CoA + UDP-2,3-diacetamido-2,3-dideoxy-alpha-D-glucuronate (R10100, EC 2.3.1.201). Catalysed by UDP-2-acetamido-3-amino-2,3-dideoxy-glucuronate N-acetyltransferase: FIV45_02165.
(5) UDP-2,3-diacetamido-2,3-dideoxy-alpha-D-glucuronate => UDP-2,3-diacetamido-2,3-dideoxy-alpha-D-mannuronate. Reaction R09600. No gene is listed for this step.

CMP-Neu5Ac biosynthesis, bacteria, UDP-GlcNAc => CMP-Neu5Ac (module M00922, partly present):
(1) UDP-N-acetyl-alpha-D-glucosamine => N-Acetyl-D-mannosamine. UDP-N-acetyl-alpha-D-glucosamine + H2O <=> N-Acetyl-D-mannosamine + UDP (R00414, EC 3.2.1.183). Catalysed by UDP-N-acetylglucosamine 2-epimerase (hydrolysing): neuC (FIV45_02380).
(2) N-Acetyl-D-mannosamine => N-Acetylneuraminate. N-Acetylneuraminate + Orthophosphate <=> N-Acetyl-D-mannosamine + Phosphoenolpyruvate + H2O (R01804, EC 2.5.1.56). Catalysed by N-acetylneuraminate synthase: FIV45_02370.
(3) N-Acetylneuraminate <=> CMP-N-acetylneuraminate. Reaction R01117. No gene is listed for this step.

UDP-MurNAc biosynthesis, anhMurNAc => UDP-MurNAc (module M00996, partly present):
(1) 1,6-Anhydro-N-acetyl-beta-muramate => N-Acetylmuramic acid 6-phosphate. ATP + 1,6-Anhydro-N-acetyl-beta-muramate + H2O <=> ADP + N-Acetylmuramic acid 6-phosphate (R12755, EC 2.7.1.170). Catalysed by anhydro-N-acetylmuramic acid kinase: FIV45_08415, FIV45_17095.
(2) N-Acetylmuramic acid 6-phosphate => N-Acetylmuramate. Reaction R11785. No gene is listed for this step.
(3) N-Acetylmuramate => N-Acetylmuramic acid alpha-1-phosphate. N-Acetylmuramate + ATP <=> N-Acetylmuramic acid alpha-1-phosphate + ADP (R11024, EC 2.7.1.221). Catalysed by N-acetylmuramate 1-kinase: FIV45_00980.
(4) N-Acetylmuramic acid alpha-1-phosphate => UDP-N-acetylmuramate. Reaction R11025. No gene is listed for this step.

Further reactions:
* N-Acetyl-D-mannosamine 6-phosphate => N-Acetylneuraminate 9-phosphate. N-Acetylneuraminate 9-phosphate + Orthophosphate <=> N-Acetyl-D-mannosamine 6-phosphate + Phosphoenolpyruvate + H2O (R04435, EC 2.5.1.56). Catalysed by N-acetylneuraminate synthase: FIV45_02370.
* GDP-4-dehydro-6-deoxy-D-mannose => GDP-4-amino-4,6-dideoxy-alpha-D-mannose. GDP-4-amino-4,6-dideoxy-alpha-D-mannose + 2-Oxoglutarate <=> GDP-4-dehydro-6-deoxy-D-mannose + L-Glutamate (R10460, EC 2.6.1.102). Catalysed by perosamine synthetase: FIV45_02180, FIV45_06895.
* UDP-N-acetyl-D-galactosamine => UDP-N-acetyl-D-galactosaminuronic acid. UDP-N-acetyl-D-galactosamine + 2 NAD+ + H2O <=> UDP-N-acetyl-D-galactosaminuronic acid + 2 NADH + 2 H+ (R06894, EC 1.1.1.-). Catalysed by UDP-N-acetyl-D-glucosamine/UDP-N-acetyl-D-galactosamine dehydrogenase: FIV45_06170.
* alpha-D-Glucose => alpha-D-Glucose 6-phosphate. ATP + alpha-D-Glucose <=> ADP + alpha-D-Glucose 6-phosphate (R01786, EC 2.7.1.2). Catalysed by glucokinase: glk (FIV45_02285), glk (FIV45_02320).
* N,N'-Diacetyllegionaminate => CMP-N,N'-diacetyllegionaminate. CTP + N,N'-Diacetyllegionaminate <=> CMP-N,N'-diacetyllegionaminate + Diphosphate (R10182, EC 2.7.7.82). Catalysed by CMP-N,N'-diacetyllegionaminic acid synthase: FIV45_02400.
* UDP-glucuronate <=> UDP-D-galacturonate (R01385, EC 5.1.3.6). Catalysed by UDP-glucuronate 4-epimerase: FIV45_06185.
* UDP-N-acetyl-alpha-D-glucosamine <=> UDP-N-acetyl-D-mannosamine (R00420, EC 5.1.3.14). Catalysed by UDP-N-acetylglucosamine 2-epimerase (non-hydrolysing): FIV45_04820, FIV45_06835.
* UDP-glucose <=> UDP-alpha-D-galactose (R00291, EC 5.1.3.2). Catalysed by UDP-glucose 4-epimerase: FIV45_02175, galE (FIV45_13045).
* alpha-D-Glucose 6-phosphate <=> D-Fructose 6-phosphate (R13199, EC 5.3.1.9). Catalysed by glucose-6-phosphate isomerase: FIV45_02345, FIV45_12115.
* N-Acetyl-D-glucosamine => N-Acetyl-alpha-D-glucosamine 1-phosphate. N-Acetyl-D-glucosamine + ATP <=> N-Acetyl-alpha-D-glucosamine 1-phosphate + ADP (R08968, EC 2.7.1.162, 2.7.1.-). Catalysed by N-acetylmuramate 1-kinase: FIV45_00980.
* D-Fructose => D-Fructose 6-phosphate. ATP + D-Fructose <=> ADP + D-Fructose 6-phosphate (R00760, EC 2.7.1.4). Catalysed by fructokinase: FIV45_03305, FIV45_12060.

Modules complete in this genome:
* UDP-GlcNAc biosynthesis, prokaryotes, Fru-6P => UDP-GlcNAc (M00909)
* UDP-MurNAc biosynthesis, Fru-6P => UDP-MurNAc (M00995)
* GDP-Man biosynthesis, Fru-6P => GDP-Man (M01000)
